Pyruvate metabolism in Bifidobacteriaceae bacterium GH005
Subsystem of 2026092.4 (emmamglass/bacterialvaginosis_interactions), a genome-scale metabolic model of Bifidobacteriaceae bacterium GH005. It holds 4 reactions and 4 genes.
The model file names no subsystems; reactions are grouped by the subsystem or pathway that their identifiers have in BiGG, VMH, KEGG or MetaCyc, so a group may be only a fragment of its pathway.
Gene identifiers with a prefix, such as hde:HDEF_2129, appear to be sequence matches in KEGG and can belong to other species.

reaction | equation | compartment | EC | gene rule | PMID
Glyoxalase Ii | (R)-S-Lactoylglutathione + H2O <-> GSH + D-Lactate + H+ | cytosol | 3.1.2.6 | hde:HDEF_2129 | -
NTP:pyruvate O2-phosphotransferase | NTP + Pyruvate <-> NDP + Phosphoenolpyruvate + H+ | cytosol | 2.7.1.40 | gva:HMPREF0424_0607 | -
Phosphoenolpyruvate Carboxylase | H2O + CO2 + Phosphoenolpyruvate <-> Oxaloacetate + Phosphate + H+ | cytosol | 4.1.1.31 | gva:HMPREF0424_0018 | -
Pyruvate Formate Lyase | CoA + Pyruvate <-> Acetyl-CoA + Formate | cytosol | 2.3.1.54 | gva:HMPREF0424_0886 | -